Pathway: Ether lipid metabolism - Shewanella baltica OS223
KEGG pathway sbp00565
Organism: Shewanella baltica OS223 (Prokaryotes > Bacteria > other Gammaproteobacteria > Shewanella)
Derived from the reference map by orthology, which does not show that the pathway is active here.
Class: Metabolism > Lipid metabolism

Reactions
- O-1-Alk-1-enyl-2-acyl-sn-glycero-3-phosphoethanolamine => 1-(1-Alkenyl)-sn-glycero-3-phosphoethanolamine. O-1-Alk-1-enyl-2-acyl-sn-glycero-3-phosphoethanolamine + H2O <=> 1-(1-Alkenyl)-sn-glycero-3-phosphoethanolamine + Carboxylate (R07379, EC 3.1.1.4). Catalysed by phospholipase A1/A2: Sbal223_0952.
- 1-Radyl-2-acyl-sn-glycero-3-phosphocholine => 1-Organyl-2-lyso-sn-glycero-3-phosphocholine. 1-Radyl-2-acyl-sn-glycero-3-phosphocholine + H2O <=> 1-Organyl-2-lyso-sn-glycero-3-phosphocholine + Carboxylate (R07387, EC 3.1.1.4). Catalysed by phospholipase A1/A2: Sbal223_0952.
